Lysine biosynthesis in Citrobacter koseri (metagenomic species pangenome msp_1432)
Subsystem of Gut microbiome atlas model msp_1432, a genome-scale metabolic model of Citrobacter koseri (metagenomic species pangenome msp_1432). It holds 12 reactions.
The model file names no subsystems; reactions are grouped by the subsystem or pathway that their identifiers have in BiGG, VMH, KEGG or MetaCyc, so a group may be only a fragment of its pathway.

1. N6-Acetyl-LL-2,6-diaminoheptanedioate amidohydrolase (rxn01972), EC 3.5.1.47
   H2O + N-acetyl-LL-2,6-diaminopimelate → Acetate + LL-2,6-Diaminopimelate  (cytosol)

2. N-Succinyl-LL-2,6-diaminoheptanedioate amidohydrolase (rxn01973), EC 3.5.1.18
   H2O + N-Succinyl-L-2,6-diaminopimelate ⇌ Succinate + LL-2,6-Diaminopimelate  (cytosol)

3. LL-2,6-Diaminoheptanedioate 2-epimerase (rxn01974), EC 5.1.1.7
   LL-2,6-Diaminopimelate ⇌ meso-2,6-Diaminopimelate  (cytosol)

4. UDP-N-acetylmuramoyl-L-alanyl-D-glutamate:meso-2,6- (rxn02011), EC 6.3.2.13
   ATP + meso-2,6-Diaminopimelate + UDP-N-acetylmuramoyl-L-alanyl-D-glutamate → ADP + Phosphate + H+ + UDP-N-acetylmuramoyl-L-alanyl-D-gamma-glutamyl-meso-2-6-diaminopimelate  (cytosol)

5. UDP-N-acetylmuramoyl-L-alanyl-D-glutamyl-meso-2,6- (rxn03164), EC 6.3.2.10, 6.3.2.15
   ATP + Ala-Ala + UDP-N-acetylmuramoyl-L-alanyl-D-gamma-glutamyl-meso-2-6-diaminopimelate → ADP + Phosphate + H+ + UDP-N-acetylmuramoyl-L-alanyl-D-glutamyl-6-carboxy-L-lysyl-D-alanyl- D-alanine  (cytosol)

6. LL-2,6-diaminoheptanedioate:2-oxoglutarate aminotransferase (rxn07441), EC 2.6.1.83
   2-Oxoglutarate + LL-2,6-Diaminopimelate → H2O + L-Glutamate + H+ + tetrahydrodipicolinate  (cytosol)

7. Acetyl-L,L-diaminopimelate aminotransferase (rxn03086), EC 2.6.1.-
   2-Oxoglutarate + N-acetyl-LL-2,6-diaminopimelate ⇌ L-Glutamate + L-2-Acetamido-6-oxopimelate  (cytosol)

8. N-Succinyl-L-2,6-diaminoheptanedioate:2-ocoglytarate (rxn03087), EC 2.6.1.17
   2-Oxoglutarate + N-Succinyl-L-2,6-diaminopimelate ⇌ L-Glutamate + N-Succinyl-L-2-amino-6-oxopimelate  (cytosol)

9. Succinyl-CoA:2,3,4,5-tetrahydropyridine-2,6-dicarboxylate (rxn03031), EC 2.3.1.117
   CoA + N-Succinyl-L-2-amino-6-oxopimelate → H2O + Succinyl-CoA + tetrahydrodipicolinate  (cytosol)

10. 2,3,4,5-Tetrahydrodipicolinate:NAD+ oxidoreductase (rxn02928), EC 1.3.1.26
   NAD + tetrahydrodipicolinate ⇌ NADH + H+ + Dihydrodipicolinate  (cytosol)

11. 2,3,4,5-Tetrahydrodipicolinate:NADP+ oxidoreductase (rxn02929), EC 1.3.1.26
   NADP + tetrahydrodipicolinate ⇌ NADPH + H+ + Dihydrodipicolinate  (cytosol)

12. Acetyl-CoA:L-2,3,4,5-tetrahydrodipicolinate N2-acetyltransferase (rxn03030), EC 2.3.1.89
   H2O + Acetyl-CoA + tetrahydrodipicolinate ⇌ CoA + L-2-Acetamido-6-oxopimelate  (cytosol)